# Alanine, aspartate and glutamate metabolism - Secondary endosymbiont of Trabutina mannipara
KEGG pathway senm00250
Organism: Secondary endosymbiont of Trabutina mannipara (Prokaryotes > Bacteria > Enterobacteria > unclassified mealybug symbionts)
Derived from the reference map by orthology, which does not show that the pathway is active here.
Only part of this genome's gene assignments is listed here.
Class: Metabolism > Amino acid metabolism

## Reactions
  L-Glutamine => Ammonia + L-Glutamate. L-Glutamine + H2O <=> L-Glutamate + Ammonia (R00256, EC 6.3.5.5). Catalysed by carbamoyl-phosphate synthase large subunit: carB (TRABTM_A_00720); carbamoyl-phosphate synthase small subunit: carA (TRABTM_A_00730).
  L-Glutamine => Carbamoyl phosphate. 2 ATP + L-Glutamine + HCO3- + H2O <=> 2 ADP + Orthophosphate + L-Glutamate + Carbamoyl phosphate (R00575, EC 6.3.5.5). Catalysed by carbamoyl-phosphate synthase large subunit: carB; carbamoyl-phosphate synthase small subunit: carA.
